Path2Models BMID000000140789: Reactions with no subsystem
Organism: Cyanothece sp. (strain ATCC 51142)
19 reactions and 27 genes.

- AH2 + fumarate(2-) ⇌ succinate(2-) + an oxidized electron acceptor in the intracellular. succinate:acceptor oxidoreductase (EC 1.3.99.1), encoded by cce_0663 or cce_3244. KEGG R00412.
- H(+) + thioredoxin + trioxidosulfanidosulfate(1-) + O-acetyl-L-serine zwitterion ⇌ thioredoxin disulfide + acetate + L-cysteine zwitterion + HSO(3)(-) in the intracellular. O3-acetyl-L-serine:thiosulfate 2-amino-2-carboxyethyltransferase (reducing, L-cysteine-forming) (EC 2.5.1.47, 2.5.1.49, 4.2.99.8), encoded by cce_0210 or cce_1473. KEGG R04859.
- citrate ⇌ acetate + oxaloacetate in the intracellular. citrate oxaloacetate-lyase (forming acetate from the pro-S carboxymethyl group of citrate) (EC 4.1.3.6), encoded by cce_1900. KEGG R00362.
- pyruvate + 2-Hydroxyethyl-ThPP ⇌ H(+) + 2-acetyllactate + Thiamine diphosphate in the intracellular. 2-Acetolactate pyruvate-lyase (carboxylating) (EC 2.2.1.6), encoded by cce_0628 or cce_4227 or cce_4478. KEGG R03050, R04672.
- coenzyme M + Coenzyme B ⇌ CoM-S-S-CoB(4-) in the intracellular. Coenzyme B:coenzyme M:methanophenazine oxidoreductase (EC 1.8.98.1), encoded by cce_3228. KEGG R09092.
- isocitrate(3-) ⇌ citrate in the intracellular. citrate hydroxymutase (EC 4.2.1.3), encoded by cce_3280. KEGG R01324.
- H(+) + 2 Farnesyl diphosphate + NADPH ⇌ 2 diphosphate(3-) + squalene + NADP(+) in the intracellular. squalene synthase (EC 2.5.1.21), encoded by cce_1843. KEGG R06223.
- 2 H(+) + 2-oxoglutarate + Enzyme N6-(lipoyl)lysine ⇌ CO(2) + [Dihydrolipoyllysine-residue succinyltransferase] S-succinyldihydrolipoyllysine in the intracellular. 2-oxoglutarate:[dihydrolipoyllysine-residue succinyltransferase]-lipoyllysine 2-oxidoreductase (decarboxylating, acceptor-succinylating) (EC 1.2.4.2), encoded by cce_0735. KEGG R01700.
- CoA + pyruvate + NAD(+) ⇌ NADH(2-) + CO(2) + acetyl-CoA(4-) in the intracellular. pyruvate:NAD+ 2-oxidoreductase (CoA-acetylating) (EC 1.2.1.-, 1.2.1.51, 1.2.4.1, 1.8.1.4, 2.3.1.12), encoded by cce_0292 or cce_0735 or cce_2750 or cce_4647. KEGG R00209.
- acetyl-CoA(4-) + Carboxybiotin-carboxyl-carrier protein ⇌ malonyl-CoA(5-) + Holo-[carboxylase] in the intracellular. Acetyl-CoA:carbon-dioxide ligase (ADP-forming) (EC 6.4.1.2), encoded by cce_2082 or cce_2121 or cce_3275 or cce_3933. KEGG R04386.
- ATP + bicarbonate + Holo-[carboxylase] ⇌ Carboxybiotin-carboxyl-carrier protein + ADP + phosphate in the intracellular. biotin-carboxyl-carrier-protein:carbon-dioxide ligase (ADP-forming) (EC 6.3.4.14), encoded by cce_3275 or cce_2082 or cce_2121 or cce_3933. KEGG R04385.
- CoA + 2-oxoglutarate + NAD(+) ⇌ NADH(2-) + CO(2) + succinyl-CoA(5-) in the intracellular. 2-Oxoglutarate dehydrogenase complex (EC 1.2.1.52, 1.2.4.2, 1.8.1.4, 2.3.1.61), encoded by cce_0735. KEGG R08549.
- NAD(+) + (2R,3S)-3-isopropylmalate(2-) ⇌ NADH(2-) + CO(2) + 4-methyl-2-oxopentanoate in the intracellular. RXN-13158.c (EC 1.1.1.85), encoded by cce_3617. KEGG R10052.
- H2O + prop-2-ynal + NAD(+) ⇌ 2 H(+) + NADH(2-) + propynoate in the intracellular. 2-Propyn-1-al:NAD+ oxidoreductase (EC 1.2.1.3), encoded by cce_2680 or cce_3229. KEGG R02940.
- 3 H(+) + 2 NADH(2-) + L-histidine zwitterion ⇌ L-histidinol(1+) + H2O + 2 NAD(+) in the intracellular. L-Histidinol:NAD+ oxidoreductase (EC 1.1.1.23), encoded by cce_2314 or cce_4520. KEGG R01158.
- (2S)-2-isopropylmalate(2-) ⇌ (2R,3S)-3-isopropylmalate(2-) in the intracellular. 3-isopropylmalate dehydratase (EC 4.2.1.33), encoded by cce_3504 or cce_4582. KEGG R10170.
- glycine + L-tyrosine zwitterion + L-aspartate(1-) + L-lysinium(1+) + L-threonine zwitterion + L-isoleucine zwitterion + L-leucine zwitterion + L-valine zwitterion + L-argininium(1+) + L-asparagine zwitterion + glutamate(1-) + L-glutamine zwitterion + L-proline + L-histidine zwitterion + L-alanine zwitterion + L-serine + L-cysteine zwitterion + L-methionine zwitterion + L-phenylalanine + L-tryptophan zwitterion + AMP + GMP(3-) + CMP + UMP(2-) + dAMP + dGMP(2-) + dCMP(2-) + dTMP + glycogen + ATP → ADP + phosphate + biomass in the biomass. BIOMASS_REACTION, no gene assigned.
- 2-iminoacetate + C15815 + L-tyrosine zwitterion ⇌ 4-methyl-5-(2-phosphonatooxyethyl)thiazole(2-) in the intracellular. R07465, encoded by cce_0307. KEGG R07465.
- 4-methyl-5-(2-phosphonatooxyethyl)thiazole(2-) ⇌ C15815 + 1-deoxy-D-xylulose 5-phosphate(2-) + L-tyrosine zwitterion in the intracellular. R07464, encoded by cce_0307. KEGG R07464.